Pathway: Base excision repair - Promicromonospora sp. MS192
KEGG pathway proz03410
Organism: Promicromonospora sp. MS192 (Prokaryotes > Bacteria > Actinomycetota > Promicromonospora)
Derived from the reference map by orthology, which does not show that the pathway is active here.
Only part of this genome's gene assignments is listed here.
Class: Genetic Information Processing > Replication and repair

[Genes]
* ligA (ACO229_26615): DNA ligase (NAD+) [K01972; EC 6.5.1.2]
* polA (ACO229_05775): DNA polymerase I [K02335; EC 2.7.7.7]
* ACO229_24185: uracil-DNA glycosylase [K03648; EC 3.2.2.27]
* nth (ACO229_23720): endonuclease III [K10773; EC 3.2.2.-, 4.2.99.18]
